iECSE_1348 (pascalaldo/bigg_models_data): Pyruvate Metabolism
Organism: an organism or community that the file does not name
11 reactions and 38 genes.

reaction | equation | compartment | EC | gene rule | PMID
ACKr: acetate kinase | ATP + Acetate <-> Acetyl phosphate + ADP | cytosol | 2.7.2.1, 2.7.2.15 | ECSE_3399 or ECSE_2554 or ECSE_2024 | -
PTAr: phosphotransacetylase | Acetyl-CoA + Phosphate <-> Acetyl phosphate + CoA | cytosol | 2.3.1.8 | ECSE_2555 or ECSE_2739 | -
ACS: acetyl-CoA synthetase | ATP + CoA + Acetate -> Acetyl-CoA + AMP + Diphosphate | cytosol | 6.2.1.1 | ECSE_4364 | -
ACALD: acetaldehyde dehydrogenase (acetylating) | NAD+ + Acetaldehyde + CoA <-> Acetyl-CoA + H+ + NADH | cytosol | 1.2.1.10 | ECSE_0376 or ECSE_1289 | -
POR5: pyruvate synthase | 2 flavodoxin semi oxidized + CoA + Pyruvate <-> Acetyl-CoA + 2 Flavodoxin reduced + CO2 + H+ | cytosol | - | (ECSE_0746 and ECSE_1461) or (ECSE_3158 and ECSE_1461) | -
ALCD2x: alcohol dehydrogenase (ethanol) | NAD+ + Ethanol <-> Acetaldehyde + H+ + NADH | cytosol | 1.1.1.1, 1.1.1.71 | ECSE_1567 or ECSE_1289 or ECSE_0381 | -
LDH_D: D-lactate dehydrogenase | NAD+ + D-Lactate <-> Pyruvate + H+ + NADH | cytosol | 1.1.1.28 | ECSE_2401 or ECSE_1465 | -
PFL: pyruvate formate lyase | CoA + Pyruvate -> Acetyl-CoA + Formate | cytosol | 2.3.1.54 | (ECSE_0961 and ECSE_0962) or (ECSE_0961 and ECSE_3398) or (ECSE_4244 and ECSE_4245) or ((ECSE_0961 and ECSE_0962) and ECSE_2868) | -
FHL: Formate-hydrogen lyase | Formate + H+ -> CO2 + H2 | cytosol | - | (ECSE_4375 and (ECSE_2765 and ECSE_2766 and ECSE_2767 and ECSE_2769 and ECSE_2770 and ECSE_2771 and ECSE_2772 and ECSE_2773 and ECSE_2774 and ECSE_2775)) or (ECSE_4375 and (ECSE_2967 and ECSE_2968 and ECSE_2772 and ECSE_2970 and ECSE_2971 and ECSE_2972)) | - Closed in the default model.
PFOR: Pyruvate flavodoxin oxidoreductase | CoA + Pyruvate + H+ + flavodoxin-oxidized -> Acetyl-CoA + flavodoxin-reduced + CO2 | cytosol | 1.2.7.-, 1.2.7.1 | (ECSE_0746 and ECSE_1461) or (ECSE_3158 and ECSE_1461) | -
OAADC: oxaloacetate decarboxylase | Oxaloacetate + H+ -> CO2 + Pyruvate | cytosol | 1.1.1.38, 1.1.1.40, 4.1.1.3 | ECSE_2025 | -